Pathway: 2-Oxocarboxylic acid metabolism - Azospira restricta
KEGG pathway ares01210
Organism: Azospira restricta (Prokaryotes > Bacteria > Betaproteobacteria > Azospira)
The steps and any description are KEGG's general ones. This genome's genes are matched to them by orthology.
Class: Pathway map

2-Oxocarboxylic acids, also called 2-oxo acids and alpha-keto acids, are the most elementary set of metabolites that includes pyruvate (2-oxopropanoate), 2-oxobutanoate, oxaloacetate (2-oxosuccinate) and 2-oxoglutarate. This diagram illustrates the architecture of chain extension and modification reaction modules for 2-oxocarboxylic acids. The chain extension module RM001 is a tricarboxylic pathway where acetyl-CoA derived carbon is used to extend the chain length by one. The chain modification modules RM002 (including RM032) and RM033, together with a reductive amination step (RC00006 or RC00036), generate basic and branched-chain amino acids, respectively. The modification module RM030 is used in the biosynthesis of glucosinolates, a class of plant secondary metabolites, for conversion to oxime followed by addition of thio-glucose moiety. Furthermore, the chain extension from 2-oxoadipate to 2-oxosuberate is followed by coenzyme B biosynthesis in methonogenic archaea.

## Valine/isoleucine biosynthesis, pyruvate => valine / 2-oxobutanoate => isoleucine (module M00019, complete in this genome)
1. Pyruvate => (S)-2-Acetolactate. (S)-2-Acetolactate + CO2 <=> 2 Pyruvate (R00226, EC 2.2.1.6). Catalysed by acetolactate synthase I/II/III large subunit: IWH25_05290, ilvB (IWH25_16860), ilvB (IWH25_17220); acetolactate synthase I/III small subunit: ilvN (IWH25_16855), ilvN (IWH25_17215).
2. (S)-2-Acetolactate <=> 3-Hydroxy-3-methyl-2-oxobutanoic acid (R05071, EC 1.1.1.86). Catalysed by ketol-acid reductoisomerase: ilvC (IWH25_17210).
3. 3-Hydroxy-3-methyl-2-oxobutanoic acid => (R)-2,3-Dihydroxy-3-methylbutanoate. (R)-2,3-Dihydroxy-3-methylbutanoate + NADP+ <=> 3-Hydroxy-3-methyl-2-oxobutanoic acid + NADPH + H+ (R04440, EC 1.1.1.86). Catalysed by ketol-acid reductoisomerase: ilvC.
* Alternative to steps 2-3: (S)-2-Acetolactate => (R)-2,3-Dihydroxy-3-methylbutanoate. (R)-2,3-Dihydroxy-3-methylbutanoate + NADP+ <=> (S)-2-Acetolactate + NADPH + H+ (R04439, EC 1.1.1.86). Catalysed by ketol-acid reductoisomerase: ilvC.
4. (R)-2,3-Dihydroxy-3-methylbutanoate => 3-Methyl-2-oxobutanoic acid. (R)-2,3-Dihydroxy-3-methylbutanoate <=> 3-Methyl-2-oxobutanoic acid + H2O (R04441, EC 4.2.1.9). Catalysed by dihydroxy-acid dehydratase: ilvD (IWH25_02315).
5. 3-Methyl-2-oxobutanoic acid <=> L-Valine. L-Valine + 2-Oxoglutarate <=> 3-Methyl-2-oxobutanoic acid + L-Glutamate (R01214, EC 2.6.1.42). Catalysed by branched-chain amino acid aminotransferase: IWH25_08150.
6. New starting compound: 2-Oxobutanoate => (S)-2-Aceto-2-hydroxybutanoate. Pyruvate + 2-Oxobutanoate <=> (S)-2-Aceto-2-hydroxybutanoate + CO2 (R08648, EC 2.2.1.6). Catalysed by acetolactate synthase I/II/III large subunit: IWH25_05290, ilvB; acetolactate synthase I/III small subunit: ilvN.
7. (S)-2-Aceto-2-hydroxybutanoate <=> (R)-3-Hydroxy-3-methyl-2-oxopentanoate (R05069, EC 1.1.1.86). Catalysed by ketol-acid reductoisomerase: ilvC.
8. (R)-3-Hydroxy-3-methyl-2-oxopentanoate => (R)-2,3-Dihydroxy-3-methylpentanoate. (R)-2,3-Dihydroxy-3-methylpentanoate + NADP+ <=> (R)-3-Hydroxy-3-methyl-2-oxopentanoate + NADPH + H+ (R05068, EC 1.1.1.86). Catalysed by ketol-acid reductoisomerase: ilvC.
9. (R)-2,3-Dihydroxy-3-methylpentanoate => (S)-3-Methyl-2-oxopentanoic acid. (R)-2,3-Dihydroxy-3-methylpentanoate <=> (S)-3-Methyl-2-oxopentanoic acid + H2O (R05070, EC 4.2.1.9). Catalysed by dihydroxy-acid dehydratase: ilvD.
10. (S)-3-Methyl-2-oxopentanoic acid <=> L-Isoleucine. L-Isoleucine + 2-Oxoglutarate <=> (S)-3-Methyl-2-oxopentanoic acid + L-Glutamate (R02199, EC 2.6.1.42). Catalysed by branched-chain amino acid aminotransferase: IWH25_08150.

## Citrate cycle, first carbon oxidation, oxaloacetate => 2-oxoglutarate (module M00010, complete in this genome)
1. Oxaloacetate + Acetyl-CoA => Citrate. Citrate + CoA <=> Acetyl-CoA + H2O + Oxaloacetate (R00351, EC 2.3.3.1). Catalysed by citrate synthase: IWH25_05285, gltA (IWH25_14920).
2. Citrate => Isocitrate. Citrate <=> cis-Aconitate + H2O (R01325, EC 4.2.1.3). Catalysed by aconitate hydratase 2 / 2-methylisocitrate dehydratase: IWH25_10615. Then: Isocitrate <=> cis-Aconitate + H2O (R01900, EC 4.2.1.3). Catalysed by aconitate hydratase 2 / 2-methylisocitrate dehydratase: IWH25_10615. Alternatively: Citrate <=> Isocitrate (R01324, EC 4.2.1.3). Catalysed by aconitate hydratase 2 / 2-methylisocitrate dehydratase: IWH25_10615.
3. Isocitrate => 2-Oxoglutarate. Isocitrate + NADP+ <=> Oxalosuccinate + NADPH + H+ (R01899, EC 1.1.1.42). Catalysed by isocitrate dehydrogenase: icd (IWH25_17445), IWH25_17455. Then: Oxalosuccinate <=> 2-Oxoglutarate + CO2 (R00268, EC 1.1.1.42). Catalysed by isocitrate dehydrogenase: icd, IWH25_17455. Alternatively: Isocitrate + NADP+ <=> 2-Oxoglutarate + CO2 + NADPH + H+ (R00267, EC 1.1.1.42). Catalysed by isocitrate dehydrogenase: icd, IWH25_17455.

## Ornithine biosynthesis, glutamate => ornithine (module M00028, complete in this genome)
1. L-Glutamate => N-Acetyl-L-glutamate. Acetyl-CoA + L-Glutamate <=> CoA + N-Acetyl-L-glutamate (R00259, EC 2.3.1.1). Catalysed by glutamate N-acetyltransferase / amino-acid N-acetyltransferase: argJ (IWH25_18595); amino-acid N-acetyltransferase: argA (IWH25_00180).
2. N-Acetyl-L-glutamate => N-Acetyl-L-glutamate 5-phosphate. ATP + N-Acetyl-L-glutamate <=> ADP + N-Acetyl-L-glutamate 5-phosphate (R02649, EC 2.7.2.8). Catalysed by acetylglutamate kinase: argB (IWH25_07190).
3. N-Acetyl-L-glutamate 5-phosphate => N-Acetyl-L-glutamate 5-semialdehyde. N-Acetyl-L-glutamate 5-semialdehyde + Orthophosphate + NADP+ <=> N-Acetyl-L-glutamate 5-phosphate + NADPH + H+ (R03443, EC 1.2.1.38). Catalysed by N-acetyl-gamma-glutamyl-phosphate reductase: argC (IWH25_03410).
4. N-Acetyl-L-glutamate 5-semialdehyde => N-Acetylornithine. N-Acetylornithine + 2-Oxoglutarate <=> N-Acetyl-L-glutamate 5-semialdehyde + L-Glutamate (R02283, EC 2.6.1.11). Catalysed by acetylornithine/N-succinyldiaminopimelate aminotransferase: IWH25_08810.
5. N-Acetylornithine => L-Ornithine. N-Acetylornithine + L-Glutamate <=> L-Ornithine + N-Acetyl-L-glutamate (R02282, EC 2.3.1.35). Catalysed by glutamate N-acetyltransferase / amino-acid N-acetyltransferase: argJ.

## Leucine biosynthesis, 2-oxoisovalerate => 2-oxoisocaproate (module M00432, complete in this genome)
1. 3-Methyl-2-oxobutanoic acid + Acetyl-CoA => alpha-Isopropylmalate. alpha-Isopropylmalate + CoA <=> Acetyl-CoA + 3-Methyl-2-oxobutanoic acid + H2O (R01213, EC 2.3.3.13). Catalysed by 2-isopropylmalate synthase: leuA (IWH25_12420), IWH25_17200.
2. alpha-Isopropylmalate => (2R,3S)-3-Isopropylmalate. alpha-Isopropylmalate <=> 2-Isopropylmaleate + H2O (R03968, EC 4.2.1.33). Catalysed by 3-isopropylmalate/(R)-2-methylmalate dehydratase large subunit: leuC (IWH25_16815); 3-isopropylmalate/(R)-2-methylmalate dehydratase small subunit: leuD (IWH25_16805). Then: (2R,3S)-3-Isopropylmalate <=> 2-Isopropylmaleate + H2O (R04001, EC 4.2.1.33). Catalysed by 3-isopropylmalate/(R)-2-methylmalate dehydratase large subunit: leuC; 3-isopropylmalate/(R)-2-methylmalate dehydratase small subunit: leuD.
3. (2R,3S)-3-Isopropylmalate => 4-Methyl-2-oxopentanoate. (2R,3S)-3-Isopropylmalate + NAD+ <=> (2S)-2-Isopropyl-3-oxosuccinate + NADH + H+ (R04426, EC 1.1.1.85). Catalysed by 3-isopropylmalate dehydrogenase: leuB (IWH25_16800). Then: 4-Methyl-2-oxopentanoate + CO2 <=> (2S)-2-Isopropyl-3-oxosuccinate (R01652). Non-enzymatic.

## Isoleucine biosynthesis, pyruvate => 2-oxobutanoate (module M00535, partly present)
1. Pyruvate => (R)-2-Methylmalate. Reaction R07399. No gene is listed for this step.
2. (R)-2-Methylmalate => 2-Methylmaleate. (R)-2-Methylmalate <=> 2-Methylmaleate + H2O (R03896, EC 4.2.1.35). Catalysed by 3-isopropylmalate/(R)-2-methylmalate dehydratase large subunit: leuC; 3-isopropylmalate/(R)-2-methylmalate dehydratase small subunit: leuD.
3. 2-Methylmaleate => D-erythro-3-Methylmalate. 2-Methylmaleate + H2O <=> D-erythro-3-Methylmalate (R03898, EC 4.2.1.35). Catalysed by 3-isopropylmalate/(R)-2-methylmalate dehydratase large subunit: leuC; 3-isopropylmalate/(R)-2-methylmalate dehydratase small subunit: leuD.
4. D-erythro-3-Methylmalate => 2-Oxobutanoate. 2-Oxobutanoate + CO2 + NADH + H+ <=> D-erythro-3-Methylmalate + NAD+ (R00994, EC 1.1.1.85). Catalysed by 3-isopropylmalate dehydrogenase: leuB.

## Further reactions
* L-Aspartate => 4-Phospho-L-aspartate. ATP + L-Aspartate <=> ADP + 4-Phospho-L-aspartate (R00480, EC 2.7.2.4). Catalysed by aspartate kinase: IWH25_10245.
* 4-Phospho-L-aspartate => L-Aspartate 4-semialdehyde. L-Aspartate 4-semialdehyde + Orthophosphate + NADP+ <=> 4-Phospho-L-aspartate + NADPH + H+ (R02291, EC 1.2.1.11). Catalysed by aspartate-semialdehyde dehydrogenase: asd (IWH25_16795).
* 2-Oxoglutarate <=> L-Glutamate. L-Alanine + 2-Oxoglutarate <=> Pyruvate + L-Glutamate (R00258, EC 2.6.1.2). Catalysed by alanine-synthesizing transaminase: IWH25_10290.
* 2-Oxoglutarate => Succinyl-CoA. 2-Oxoglutarate + CoA + NAD+ <=> Succinyl-CoA + CO2 + NADH + H+ (R08549, EC 1.2.1.105). Catalysed by 2-oxoglutarate dehydrogenase E1 component: IWH25_14915; dihydrolipoyl dehydrogenase: lpdA (IWH25_00035), lpdA (IWH25_14905); 2-oxoglutarate dehydrogenase E2 component (dihydrolipoamide succinyltransferase): odhB (IWH25_14910).
* 2-Oxoadipate => Glutaryl-CoA. 2-Oxoadipate + CoA + NAD+ <=> Glutaryl-CoA + CO2 + NADH + H+ (R01933, EC 1.2.1.-). Catalysed by dihydrolipoyl dehydrogenase: lpdA; 2-oxoglutarate dehydrogenase E2 component (dihydrolipoamide succinyltransferase): odhB.
* 2-Oxoadipate <=> L-2-Aminoadipate. L-2-Aminoadipate + 2-Oxoglutarate <=> 2-Oxoadipate + L-Glutamate (R01939, EC 2.6.1.39). Catalysed by 2-aminoadipate transaminase: IWH25_07810.
* Pyruvate => Acetyl-CoA. Pyruvate + CoA + NAD+ <=> Acetyl-CoA + CO2 + NADH + H+ (R00209, EC 1.2.1.104). Catalysed by pyruvate dehydrogenase E1 component subunit alpha: pdhA (IWH25_02130); pyruvate dehydrogenase E1 component subunit beta: IWH25_02125; pyruvate dehydrogenase E1 component: aceE (IWH25_00025); dihydrolipoyl dehydrogenase: lpdA; pyruvate dehydrogenase E2 component (dihydrolipoyllysine-residue acetyltransferase): aceF (IWH25_00030), IWH25_02120.
* 3-Methyl-2-oxobutanoic acid => 2-Methylpropanoyl-CoA. 3-Methyl-2-oxobutanoic acid + CoA + NAD+ <=> 2-Methylpropanoyl-CoA + CO2 + NADH + H+ (R01210, EC 1.2.1.25). Catalysed by dihydrolipoyl dehydrogenase: lpdA.
* 2-Oxobutanoate <=> (S)-2-Aminobutanoate. (S)-2-Aminobutanoate + 2-Oxoglutarate <=> 2-Oxobutanoate + L-Glutamate (R10991, EC 2.6.1.42). Catalysed by branched-chain amino acid aminotransferase: IWH25_08150.
* (S)-3-Methyl-2-oxopentanoic acid => (S)-2-Methylbutanoyl-CoA. (S)-3-Methyl-2-oxopentanoic acid + CoA + NAD+ <=> (S)-2-Methylbutanoyl-CoA + CO2 + NADH + H+ (R03171, EC 1.2.1.25). Catalysed by dihydrolipoyl dehydrogenase: lpdA.
* alpha-Isopropylmalate => (2R,3S)-3-Isopropylmalate. (2R,3S)-3-Isopropylmalate <=> alpha-Isopropylmalate (R10170, EC 4.2.1.33). Catalysed by 3-isopropylmalate/(R)-2-methylmalate dehydratase large subunit: leuC; 3-isopropylmalate/(R)-2-methylmalate dehydratase small subunit: leuD.
* (2R,3S)-3-Isopropylmalate => 4-Methyl-2-oxopentanoate. (2R,3S)-3-Isopropylmalate + NAD+ <=> 4-Methyl-2-oxopentanoate + CO2 + NADH + H+ (R10052, EC 1.1.1.85). Catalysed by 3-isopropylmalate dehydrogenase: leuB.
* 4-Methyl-2-oxopentanoate <=> L-Leucine. L-Leucine + 2-Oxoglutarate <=> 4-Methyl-2-oxopentanoate + L-Glutamate (R01090, EC 2.6.1.42). Catalysed by branched-chain amino acid aminotransferase: IWH25_08150.
* 4-Methyl-2-oxopentanoate => 3-Methylbutanoyl-CoA. 4-Methyl-2-oxopentanoate + CoA + NAD+ <=> 3-Methylbutanoyl-CoA + CO2 + NADH + H+ (R01651, EC 1.2.1.25). Catalysed by dihydrolipoyl dehydrogenase: lpdA.
* L-Alanine <=> Pyruvate. L-Alanine + Glyoxylate <=> Pyruvate + Glycine (R00369, EC 2.6.1.-). Catalysed by 2-aminoadipate transaminase: IWH25_07810.
* 2-(2'-Methylthio)ethylmalic acid <=> 3-(2'-Methylthio)ethylmalic acid (R08620, EC 4.2.1.170). Catalysed by 3-isopropylmalate/(R)-2-methylmalate dehydratase large subunit: leuC.
* Links 2-Oxo-5-methylthiopentanoic acid and Homomethionine. 2-Oxo-5-methylthiopentanoic acid + L-Amino acid <=> Homomethionine + 2-Oxo acid (R08622, EC 2.6.1.-). Catalysed by branched-chain amino acid aminotransferase: IWH25_08150.
* 2-(3'-Methylthio)propylmalic acid <=> 3-(3'-Methylthio)propylmalic acid (R08624, EC 4.2.1.170). Catalysed by 3-isopropylmalate/(R)-2-methylmalate dehydratase large subunit: leuC.
* Links 2-Oxo-6-methylthiohexanoic acid and Dihomomethionine. 2-Oxo-6-methylthiohexanoic acid + L-Amino acid <=> Dihomomethionine + 2-Oxo acid (R08626, EC 2.6.1.-). Catalysed by branched-chain amino acid aminotransferase: IWH25_08150.
* 2-(4'-Methylthio)butylmalic acid <=> 3-(4'-Methylthio)butylmalic acid (R08628, EC 4.2.1.170). Catalysed by 3-isopropylmalate/(R)-2-methylmalate dehydratase large subunit: leuC.
* 2-(5'-Methylthio)pentylmalic acid <=> 3-(5'-Methylthio)pentylmalic acid (R08634, EC 4.2.1.170). Catalysed by 3-isopropylmalate/(R)-2-methylmalate dehydratase large subunit: leuC.
* 2-(6'-Methylthio)hexylmalic acid <=> 3-(6'-Methylthio)hexylmalic acid (R08641, EC 4.2.1.170). Catalysed by 3-isopropylmalate/(R)-2-methylmalate dehydratase large subunit: leuC.
* 2-(7'-Methylthio)heptylmalic acid <=> 3-(7'-Methylthio)heptylmalic acid (R08645, EC 4.2.1.170). Catalysed by 3-isopropylmalate/(R)-2-methylmalate dehydratase large subunit: leuC.

## Modules complete in this genome
* Valine/isoleucine biosynthesis, pyruvate => valine / 2-oxobutanoate => isoleucine (M00019)
* Ornithine biosynthesis, glutamate => ornithine (M00028)
* Citrate cycle, first carbon oxidation, oxaloacetate => 2-oxoglutarate (M00010)
* Citrate cycle, second carbon oxidation, 2-oxoglutarate => oxaloacetate (M00011)
* Leucine biosynthesis, 2-oxoisovalerate => 2-oxoisocaproate (M00432)
* Pyruvate oxidation, pyruvate => acetyl-CoA (M00307)
